EMBL GEMs Bifidobacterium animalis subsp lactis DSM 10140: Arginine and proline metabolism
Organism: Bifidobacterium animalis subsp lactis DSM 10140
15 reactions and 12 genes.
The model file names no subsystems; reactions are grouped by the subsystem or pathway that their identifiers have in BiGG, VMH, KEGG or MetaCyc, so a group may be only a fragment of its pathway.

1. Acetylornithine transaminase, EC 2.6.1.11
   N2-Acetyl-L-ornithine + 2-Oxoglutarate <=> N-Acetyl-L-glutamate 5-semialdehyde + L-Glutamate  (cytosol)
   Genes: WP_004218078.1

2. N-acetyl-g-glutamyl-phosphate reductase, EC 1.2.1.38
   N-Acetyl-L-glutamate 5-semialdehyde + NADP+ + Phosphate <=> N-Acetyl-L-glutamyl 5-phosphate + H+ + NADPH  (cytosol)
   Genes: WP_004218083.1

3. N-acetylornithine deacetylase
   N-Acetyl-L-glutamate 5-semialdehyde + H2O => Acetate + L-Glutamate 5-semialdehyde  (cytosol)

4. L-glutamate 5-semialdehyde dehydratase (spontaneous)
   L-Glutamate 5-semialdehyde => 1-Pyrroline-5-carboxylate + H+ + H2O  (cytosol)
   Genes: none (spontaneous)

5. Pyrroline-5-carboxylate reductase, EC 1.5.1.2
   1-Pyrroline-5-carboxylate + 2 H+ + NADPH => NADP+ + L-Proline  (cytosol)
   Genes: WP_004217670.1

6. Pyrroline-5-carboxylate reductase(nadh), EC 1.5.99.8
   1-Pyrroline-5-carboxylate + 2 H+ + NADH => NAD+ + L-Proline  (cytosol)
   Genes: WP_004217670.1

7. N-acetylglutamate synthase, EC 2.3.1.1
   Acetyl-CoA + L-Glutamate => N-Acetyl-L-glutamate + CoA + H+  (cytosol)
   Genes: WP_004218081.1

8. Acetylglutamate kinase, EC 2.7.2.8
   N-Acetyl-L-glutamate + ATP => N-Acetyl-L-glutamyl 5-phosphate + ADP  (cytosol)
   Genes: WP_004218079.1

9. Glutamate 5-kinase, EC 2.7.2.11
   ATP + L-Glutamate => ADP + L-Glutamate 5-phosphate  (cytosol)
   Genes: WP_004268428.1

10. Glutamate-5-semialdehyde dehydrogenase, EC 1.2.1.41
   L-Glutamate 5-phosphate + H+ + NADPH => L-Glutamate 5-semialdehyde + NADP+ + Phosphate  (cytosol)
   Genes: WP_004269080.1

11. Glutamate 5 semialdehyde dehydrogenase, EC 1.2.1.41
   L-Glutamate 5-phosphate + H+ + NADH => L-Glutamate 5-semialdehyde + NAD+ + Phosphate  (cytosol)
   Genes: WP_004269080.1

12. Carbamoyl-phosphate synthase (glutamine-hydrolysing), EC 6.3.5.5
   2 ATP + L-Glutamine + H2O + Bicarbonate => 2 ADP + Carbamoyl phosphate + L-Glutamate + 2 H+ + Phosphate  (cytosol)
   Genes: WP_004218884.1 or WP_004218885.1

13. Ornithine carbamoyltransferase, EC 2.1.3.3
   Carbamoyl phosphate + Ornithine <=> L-Citrulline + H+ + Phosphate  (cytosol)
   Genes: WP_004218077.1

14. Argininosuccinate synthase, EC 6.3.4.5
   L-Aspartate + ATP + L-Citrulline => AMP + N(omega)-(L-Arginino)succinate + H+ + Diphosphate  (cytosol)
   Genes: WP_004218073.1

15. Argininosuccinate lyase, EC 4.3.2.1
   N(omega)-(L-Arginino)succinate <=> L-Arginine + Fumarate  (cytosol)
   Genes: WP_004218072.1

Genes: WP_004218079.1, WP_004218081.1, WP_004218078.1, WP_004218083.1, WP_004218072.1, WP_004218073.1, WP_004218884.1, WP_004218885.1, WP_004269080.1, WP_004268428.1, WP_004218077.1, WP_004217670.1